# Cardiolipin Biosynthesis CL(12:0/14:1(11Z)/18:1(9Z)/26:1(9Z)) (PW006522)

Organism: Saccharomyces cerevisiae S288C
Source: YMDB

## Proteins
Probable 1-acyl-sn-glycerol-3-phosphate acyltransferase (SLC1, YDL052C, P33333); Glycerol-3-phosphate O-acyltransferase 1 (GPT1, YBL011W, P32784); Glycerol-3-phosphate O-acyltransferase 2 (GPT2, YKR067W, P36148); Lysophospholipid acyltransferase (ALE1, YOR175C, Q08548); CDP-diacylglycerol--glycerol-3-phosphate 3-phosphatidyltransferase (PGS1, YCL004W, P25578); Phosphatidate cytidylyltransferase (CDS1, YBR029C, P38221); Cardiolipin synthase (CRD1, YDL142C, Q07560); Lipase 5 (TGL5, YOR081C, Q12043); Lipase 4 (TGL4, YKR089C, P36165); Phosphatidylglycerophosphatase GEP4, mitochondrial (GEP4, YHR100C, P38812); Taz1p (N1NWI7); Cld1p (N1P9W4); Mitochondrial distribution and morphology protein 35 (MDM35, YKL053C-A, O60200); Mitochondrial distribution and morphology protein 10 (MDM10, YAL010C, P18409); Maintenance of mitochondrial morphology protein 1 (MMM1, YLL006W, P41800); Mitochondrial distribution and morphology protein 34 (MDM34, YGL219C, P53083); Phosphatidate cytidylyltransferase, mitochondrial (TAM41, YGR046W, P53230); Protein UPS1, mitochondrial (UPS1, YLR193C, Q05776); Lysophosphatidic acid:oleoyl-CoA acyltransferase 1 (LOA1, YPR139C, Q06508); Mitochondrial distribution and morphology protein 12 (MDM12, YOL009C, Q92328)

## Metabolites
Coenzyme A; Glycerol 3-phosphate; Pyrophosphate; LPA(16:0/0:0); Cytidine triphosphate; Palmityl-CoA; Dihydroxyacetone phosphate; Cytidine monophosphate; NADPH; NADP; hexadec-2-enoyl-CoA; palmitoyl-CoA; hydron; water; phosphate; PA(16:0/16:1(9Z)); CL(12:0/14:1(11Z)/18:1(9Z)/26:1(9Z)); 1-MLCL(0:0/16:0/16:0/16:0); 2-MLCL(16:0/16:0/16:0/0:0); CDP-DG(12:0/14:1(11Z)); CDP-DG(18:1(9Z)/26:1(9Z)); PA(12:0/14:1(11Z)); PGP(16:0/16:0); PG(16:0/16:0); Glycerone phosphate

## Reactions of these enzymes among the pathway's metabolites
1. PA(12:0/14:1(11Z)) + Hydrogen Ion + Cytidine triphosphate => Pyrophosphate + CDP-DG(12:0/14:1(11Z)); enzyme: Phosphatidate cytidylyltransferase (CDS1), Phosphatidate cytidylyltransferase, mitochondrial (TAM41)
2. CDP-DG(12:0/14:1(11Z)) + Glycerol 3-phosphate => PGP(16:0/16:0) + Hydrogen Ion + Cytidine monophosphate; enzyme: CDP-diacylglycerol--glycerol-3-phosphate 3-phosphatidyltransferase (PGS1)
3. PGP(16:0/16:0) + water => phosphate + PG(16:0/16:0); enzyme: Phosphatidylglycerophosphatase GEP4, mitochondrial (GEP4)
4. PG(16:0/16:0) + CDP-DG(18:1(9Z)/26:1(9Z)) => Cytidine monophosphate + Hydrogen Ion + CL(12:0/14:1(11Z)/18:1(9Z)/26:1(9Z)); enzyme: Cardiolipin synthase (CRD1)
5. CL(12:0/14:1(11Z)/18:1(9Z)/26:1(9Z)) => 1-MLCL(0:0/16:0/16:0/16:0); enzyme: Cld1p (N1P9W4)
6. 2-MLCL(16:0/16:0/16:0/0:0) => CL(12:0/14:1(11Z)/18:1(9Z)/26:1(9Z)); enzyme: Taz1p (N1NWI7)